SRR9275357.asm1 (Gibbons-Lab/2021_microbiome_course_data): Fatty Acid Metabolism
Organism: an organism or community that the file does not name
65 reactions and 12 genes.
The model file names no subsystems; reactions are grouped by the subsystem or pathway that their identifiers have in BiGG, VMH, KEGG or MetaCyc, so a group may be only a fragment of its pathway.

reaction | equation | compartment | EC | gene rule | PMID
ECOAH14: 3 hydroxyacyl CoA dehydratase  3 hydroxyheptanoyl CoA | H2O + Hep 2 enoyl CoA ⇌ 3 Hydroxyheptanoyl CoA | cytosol | - | k141_18_73 | -
HACD10i: 3 hydroxyacyl CoA dehydrogenase   3 oxoheptaryl CoA | 3 Hydroxyheptanoyl CoA + Nicotinamide adenine dinucleotide → 3 oxoheptanoyl CoA + H+ + Nicotinamide adenine dinucleotide - reduced | cytosol | - | k141_18_73 | -
ECOAH15: 3 hydroxyacyl CoA dehydratase  3 hydroxynonanoyl CoA | H2O + Nona 2 enoyl CoA ⇌ 3 Hydroxynonanoyl CoA | cytosol | - | k141_18_73 | -
HACD11i: 3 hydroxyacyl CoA dehydrogenase  3 oxononaryl CoA | 3 Hydroxynonanoyl CoA + Nicotinamide adenine dinucleotide → 3 Oxononanoyl CoA + H+ + Nicotinamide adenine dinucleotide - reduced | cytosol | - | k141_18_73 | -
ECOAH16: 3 hydroxyacyl CoA dehydratase  3 hydroxyphenyldecanoyl CoA | H2O + Phenyl deca 2 enoyl CoA ⇌ 3 Hydroxyphenyldecanoyl CoA | cytosol | - | k141_18_73 | -
HACD12i: 3 hydroxyacyl CoA dehydrogenase  3 oxophenydecanoyl CoA | 3 Hydroxyphenyldecanoyl CoA + Nicotinamide adenine dinucleotide → 3 Oxophenyldecanoyl CoA + H+ + Nicotinamide adenine dinucleotide - reduced | cytosol | - | k141_18_73 | -
ECOAH17: 3 hydroxyacyl CoA dehydratase  3 hydroxyphenylnonanoyl CoA | H2O + Phenyl nona 2 enoyl CoA ⇌ 3 Hydroxyphenylnonanoyl CoA | cytosol | - | k141_18_73 | -
HACD13i: 3 hydroxyacyl CoA dehydrogenase  3 oxophenynonanoyl CoA | 3 Hydroxyphenylnonanoyl CoA + Nicotinamide adenine dinucleotide → 3 Oxophenylnonanoyl CoA + H+ + Nicotinamide adenine dinucleotide - reduced | cytosol | - | k141_18_73 | -
ECOAH18: 3 hydroxyacyl CoA dehydratase  3 hydroxyphenyloctanoyl CoA | H2O + Phenyl octa 2 enoyl CoA ⇌ 3 Hydroxyphenyloctanoyl CoA | cytosol | - | k141_18_73 | -
HACD14i: 3 hydroxyacyl CoA dehydrogenase  3 oxophenyoctanoyl CoA | 3 Hydroxyphenyloctanoyl CoA + Nicotinamide adenine dinucleotide → 3 Oxophenyloctanoyl CoA + H+ + Nicotinamide adenine dinucleotide - reduced | cytosol | - | k141_18_73 | -
ECOAH19: 3 hydroxyacyl CoA dehydratase  3 hydroxyphenylheptanoyl CoA | H2O + Phenyl hepta 2 enoyl CoA ⇌ 3 Hydroxyphenylheptanoyl CoA | cytosol | - | k141_18_73 | -
HACD15i: 3 hydroxyacyl CoA dehydrogenase  3 oxophenyheptanoyl CoA | 3 Hydroxyphenylheptanoyl CoA + Nicotinamide adenine dinucleotide → 3 Oxophenylheptanoyl CoA + H+ + Nicotinamide adenine dinucleotide - reduced | cytosol | - | k141_18_73 | -
ECOAH20: 3 hydroxyacyl CoA dehydratase  3 hydroxyphenylhexanoyl CoA | H2O + Phenyl hexa 2 enoyl CoA ⇌ 3 Hydroxyphenylhexanoyl CoA | cytosol | - | k141_18_73 | -
HACD16i: 3 hydroxyacyl CoA dehydrogenase  3 oxophenyhexanoyl CoA | 3 Hydroxyphenylhexanoyl CoA + Nicotinamide adenine dinucleotide → 3 Oxophenylhexanoyl CoA + H+ + Nicotinamide adenine dinucleotide - reduced | cytosol | - | k141_18_73 | -
ECOAH21: 3 hydroxyacyl CoA dehydratase  3 hydroxyphenylpentanoyl CoA | H2O + Phenyl pent 2 enoyl CoA ⇌ 3 Hydroxyphenylpentanoyl CoA | cytosol | - | k141_18_73 | -
HACD17i: 3 hydroxyacyl CoA dehydrogenase  3 oxophenypentanoyl CoA | 3 Hydroxyphenylpentanoyl CoA + Nicotinamide adenine dinucleotide → 3 Oxophenylpentanoyl CoA + H+ + Nicotinamide adenine dinucleotide - reduced | cytosol | - | k141_18_73 | -
ECOAH22: 3 hydroxyacyl CoA dehydratase  3 hydroxyphenylbutyryl CoA | H2O + 4 Phenyl but 2 enoyl CoA ⇌ 3 Hydroxyphenylbutanoyl CoA | cytosol | - | k141_18_73 | -
HACD18i: 3 hydroxyacyl CoA dehydrogenase  3 oxophenybutyryl CoA | 3 Hydroxyphenylbutanoyl CoA + Nicotinamide adenine dinucleotide → 3 Oxophenylbutanoyl CoA + H+ + Nicotinamide adenine dinucleotide - reduced | cytosol | - | k141_18_73 | -
ECOAH23: 3 hydroxyacyl CoA dehydratase  3 hydroxy 6 acetylthiohexanoyl CoA | 6 acetylthiohex 2 enoyl CoA + H2O ⇌ 3 Hydroxy 6 acetylthiohexanoyl CoA | cytosol | - | k141_18_73 | -
HACD19i: 3 hydroxyacyl CoA dehydrogenase  3 oxo 6acetylthiohexanoyl CoA | 3 Hydroxy 6 acetylthiohexanoyl CoA + Nicotinamide adenine dinucleotide → 3 Oxo 6 acetylthiohexanoyl CoA + H+ + Nicotinamide adenine dinucleotide - reduced | cytosol | - | k141_18_73 | -
ECOAH27: 3 hydroxyacyl CoA dehydratase  3 hydroxy  7Z  tetradecenyl CoA | S 3 hydroxy 7Z tetradecenyl CoA ⇌ H2O + Trans cis tetradeca 2 7 dienoyl CoA | cytosol | - | k141_18_73 | -
ACOAD24f: Acyl CoA dehydrogenase  cis tetradec 7 enoyl CoA | Flavin adenine dinucleotide oxidized + Tetradecenoyl-CoA (n-C14:1CoA) ⇌ Flavin adenine dinucleotide reduced + Trans cis tetradeca 2 7 dienoyl CoA | cytosol | - | - | -
ECOAH28: 3 hydroxyacyl CoA dehydratase  3 hydroxy  5Z  dodedecenyl CoA | S 3 hydroxy 5Z dodedecenyl CoA ⇌ Trans cis dodedeca 2 5 dienoyl CoA + H2O | cytosol | - | k141_18_73 | -
ACOAD25f: Acyl CoA dehydrogenase  cis dodedec 5 enoyl CoA  C121d5 | Cis dodedec 5 enoyl CoA + Flavin adenine dinucleotide oxidized + H+ ⇌ Trans cis dodedeca 2 5 dienoyl CoA + Flavin adenine dinucleotide reduced | cytosol | - | - | -
ECOAH31: 3 hydroxyacyl CoA dehydratase  3 hydroxy  5Z  tetradecenyl CoA | 3-hydroxy-(5Z)-dodecenoyl-CoA ⇌ H2O + Trans cis tetradeca 2 5 dienoyl CoA | cytosol | - | k141_18_73 | -
ECOAH36: 3 hydroxyacyl CoA dehydratase  3 hydroxy  5Z 8Z  tetradec dienyl CoA | S 3 hydroxy 5Z 8Z tetradecedienyl CoA ⇌ H2O + Trans cis cis tetradec 2 5 8 trienoyl CoA | cytosol | - | k141_18_73 | -
ECOAH37: 3 hydroxyacyl CoA dehydratase  3 hydroxy  6Z  dodedecenyl CoA | S 3 hydroxy 6Z dodedecenyl CoA ⇌ Trans cis dodedec 2 6 dienoyl CoA + H2O | cytosol | - | k141_18_73 | -
ECOAH38: 3 hydroxyacyl CoA dehydratase  3 hydroxy  4Z  decenyl CoA | 3 Hydroxy 4Z decenoyl CoA ⇌ 2 trans 4 cis decadienoyl CoA + H2O | cytosol | - | k141_18_73 | -
24DECOAR: 2 4 dienoyl CoA reductase | 2 trans 4 cis decadienoyl CoA + H+ + Nicotinamide adenine dinucleotide phosphate - reduced → Trans-Dec-2-enoyl-CoA + Nicotinamide adenine dinucleotide phosphate | cytosol | - | k141_19_6 | -
ACOAD34f: Acyl CoA dehydrogenase  4 cis decenoyl CoA | 4 cis decenoyl CoA + Flavin adenine dinucleotide oxidized + 2 H+ ⇌ 2 trans 4 cis decadienoyl CoA + Flavin adenine dinucleotide reduced | cytosol | - | - | -
FACOAE1829Z12Z: Linoleoyl-CoA hydrolase (18:2(9Z,12Z)) | H2O + Linoleic coenzyme A → Coenzyme A + H+ + Linoleic acid (all cis C18:2) n-6 | cytosol | 3.1.2.2 | k141_34_1 | -
FACOAL141: Fatty acid  CoA ligase  tetradecenoate | ATP + Coenzyme A + Tetradecenoate (n-C14:1) → AMP + Diphosphate + Tetradecenoyl-CoA (n-C14:1CoA) | cytosol | 6.2.1.3 | k141_29_20 or k141_35_25 or k141_40_8 or k141_53_12 or k141_57_61 | -
HACD22i: 3 hydroxyacyl CoA dehydrogenase  3 oxo  7Z  tetradecenyl CoA | S 3 hydroxy 7Z tetradecenyl CoA + Nicotinamide adenine dinucleotide → 3 oxo 7Z tetradecenyl CoA + H+ + Nicotinamide adenine dinucleotide - reduced | cytosol | - | k141_18_73 | -
KAT22: Acetyl CoA C acyltransferase  cis dodedec 5 enoyl CoA  C121d5 | 3 oxo 7Z tetradecenyl CoA + Coenzyme A → Acetyl-CoA + Cis dodedec 5 enoyl CoA | cytosol | - | - | -
FAS80_L: Fatty acid synthase  n C80   lumped reaction | Acetyl-CoA + 8 H+ + 3 Malonyl CoA + 6 Nicotinamide adenine dinucleotide phosphate - reduced → 3 CO2 + 4 Coenzyme A + 2 H2O + 6 Nicotinamide adenine dinucleotide phosphate + Octanoate (n-C8:0) | cytosol | 2.3.1.85 | k141_80_9 or (k141_63_42 and k141_80_9) | -
FAS100: Fatty acid synthase  n C100 | 3 H+ + Malonyl CoA + 2 Nicotinamide adenine dinucleotide phosphate - reduced + Octanoate (n-C8:0) → CO2 + Coenzyme A + Decanoate (n-C10:0) + H2O + 2 Nicotinamide adenine dinucleotide phosphate | cytosol | 2.3.1.85 | k141_80_9 or (k141_63_42 and k141_80_9) | -
FAS120: Fatty acid synthase  n C120 | Decanoate (n-C10:0) + 3 H+ + Malonyl CoA + 2 Nicotinamide adenine dinucleotide phosphate - reduced → CO2 + Coenzyme A + Dodecanoate (n-C12:0) + H2O + 2 Nicotinamide adenine dinucleotide phosphate | cytosol | 2.3.1.85 | k141_80_9 or (k141_63_42 and k141_80_9) | -
FAS140: Fatty acid synthase  n C140 | Dodecanoate (n-C12:0) + 3 H+ + Malonyl CoA + 2 Nicotinamide adenine dinucleotide phosphate - reduced → CO2 + Coenzyme A + H2O + 2 Nicotinamide adenine dinucleotide phosphate + Tetradecanoate (n-C14:0) | cytosol | 2.3.1.85 | k141_80_9 or (k141_63_42 and k141_80_9) | -
FAO1: Fatty acid oxidation (tetradecanoate) | ATP + 7 Coenzyme A + 6 Flavin adenine dinucleotide oxidized + 6 H2O + 6 Nicotinamide adenine dinucleotide + Tetradecanoate (n-C14:0) → 7 Acetyl-CoA + AMP + 6 Flavin adenine dinucleotide reduced + 6 H+ + 6 Nicotinamide adenine dinucleotide - reduced + Diphosphate | cytosol | - | k141_18_73 | -
FAS160: Fatty acid synthase  n C160 | 3 H+ + Malonyl CoA + 2 Nicotinamide adenine dinucleotide phosphate - reduced + Tetradecanoate (n-C14:0) → CO2 + Coenzyme A + H2O + Hexadecanoate (n-C16:0) + 2 Nicotinamide adenine dinucleotide phosphate | cytosol | 2.3.1.85 | k141_80_9 or (k141_63_42 and k141_80_9) | -
FAO2: Fatty acid oxidation (n-C16:0) | ATP + 8 Coenzyme A + 7 Flavin adenine dinucleotide oxidized + 7 H2O + Hexadecanoate (n-C16:0) + 7 Nicotinamide adenine dinucleotide → 8 Acetyl-CoA + AMP + 7 Flavin adenine dinucleotide reduced + 7 H+ + 7 Nicotinamide adenine dinucleotide - reduced + Diphosphate | cytosol | - | k141_18_73 | -
FAS180: Fatty acid synthase  n C180 | 3 H+ + Hexadecanoate (n-C16:0) + Malonyl CoA + 2 Nicotinamide adenine dinucleotide phosphate - reduced → CO2 + Coenzyme A + H2O + 2 Nicotinamide adenine dinucleotide phosphate + Octadecanoate (n-C18:0) | cytosol | 2.3.1.85 | k141_80_9 or (k141_63_42 and k141_80_9) | -
FAO3: Fatty acid oxidation (octadecanoate) | ATP + 9 Coenzyme A + 8 Flavin adenine dinucleotide oxidized + 8 H2O + 8 Nicotinamide adenine dinucleotide + Octadecanoate (n-C18:0) → 9 Acetyl-CoA + AMP + 8 Flavin adenine dinucleotide reduced + 8 H+ + 8 Nicotinamide adenine dinucleotide - reduced + Diphosphate | cytosol | - | k141_18_73 | -
FAS181: Fatty acid synthase  n C181 | 4 H+ + Hexadecanoate (n-C16:0) + Malonyl CoA + 3 Nicotinamide adenine dinucleotide phosphate - reduced + O2 → CO2 + Coenzyme A + 3 H2O + 3 Nicotinamide adenine dinucleotide phosphate + Octadecenoate (n-C18:1) | cytosol | - | k141_63_42 and k141_80_9 | -
FAO10 | ATP + 9 Coenzyme A + 7 Flavin adenine dinucleotide oxidized + 8 H2O + 8 Nicotinamide adenine dinucleotide + Octadecenoate (n-C18:1) → 9 Acetyl-CoA + AMP + 7 Flavin adenine dinucleotide reduced + 8 H+ + 8 Nicotinamide adenine dinucleotide - reduced + Diphosphate | cytosol | - | k141_18_73 | -
FAS161: Fatty acid synthase  n C161 | 4 H+ + Malonyl CoA + 3 Nicotinamide adenine dinucleotide phosphate - reduced + O2 + Tetradecanoate (n-C14:0) → CO2 + Coenzyme A + 3 H2O + Hexadecenoate (n-C16:1) + 3 Nicotinamide adenine dinucleotide phosphate | cytosol | - | k141_63_42 and k141_80_9 | -
FAO11 | ATP + 8 Coenzyme A + 6 Flavin adenine dinucleotide oxidized + 7 H2O + Hexadecenoate (n-C16:1) + 7 Nicotinamide adenine dinucleotide → 8 Acetyl-CoA + AMP + 6 Flavin adenine dinucleotide reduced + 7 H+ + 7 Nicotinamide adenine dinucleotide - reduced + Diphosphate | cytosol | - | k141_18_73 | -
HMR_0188: Long-Chain-Fatty-Acid Coenzyme A Ligase | ATP + Coenzyme A + Dodecanoate (n-C12:0) → AMP + Dodecanoyl-CoA (n-C12:0CoA) + Diphosphate | cytosol | - | k141_29_20 or k141_35_25 or k141_40_8 or k141_53_12 or k141_57_61 | -
HACD23i: 3 hydroxyacyl CoA dehydrogenase  3 oxo  5Z  dodedecenyl CoA | S 3 hydroxy 5Z dodedecenyl CoA + Nicotinamide adenine dinucleotide → 3 oxo 5Z dodedecenyl CoA + H+ + Nicotinamide adenine dinucleotide - reduced | cytosol | - | k141_18_73 | -
KAT23: Acetyl CoA C acyltransferase  cis dec 3 enoyl CoA  C101d3 | 3 oxo 5Z dodedecenyl CoA + Coenzyme A → Acetyl-CoA + 1-decanoyl-CoA | cytosol | - | - | -
23CTI1: Decenyl coa cis trans isomerization  cis dec 3 enoyl CoA | 1-decanoyl-CoA → Trans-Dec-2-enoyl-CoA + H+ | cytosol | - | k141_18_73 | -
HACD26i: 3 hydroxyacyl CoA dehydrogenase  3 oxo  5Z  tetradecenyl CoA | 3-hydroxy-(5Z)-dodecenoyl-CoA + Nicotinamide adenine dinucleotide → 3 oxo 5Z tetradecenyl CoA + H+ + Nicotinamide adenine dinucleotide - reduced | cytosol | - | k141_18_73 | -
HACD31i: 3 hydroxyacyl CoA dehydrogenase  3 oxo  5Z 8Z  tetradec dienyl CoA | S 3 hydroxy 5Z 8Z tetradecedienyl CoA + Nicotinamide adenine dinucleotide → 3 oxo 5Z 8Z tetradec dienyl CoA + H+ + Nicotinamide adenine dinucleotide - reduced | cytosol | - | k141_18_73 | -
KAT31: Acetyl CoA C acyltransferase  cis cis dodedec 3 6 dienoyl CoA | 3 oxo 5Z 8Z tetradec dienyl CoA + Coenzyme A → Acetyl-CoA + Cis cis dodedec 3 6 dienoyl CoA | cytosol | - | - | -
23CTI3: Cis trans isomerization  cis trans isomerization  3Z 6Z dodec dienoyl CoA | Cis cis dodedec 3 6 dienoyl CoA → Trans cis dodedec 2 6 dienoyl CoA | cytosol | - | k141_18_73 | -
HACD32i: 3 hydroxyacyl CoA dehydrogenase  3 oxo  6Z  dodedecenyl CoA | S 3 hydroxy 6Z dodedecenyl CoA + Nicotinamide adenine dinucleotide → 3 oxo 6Z dodedecenyl CoA + H+ + Nicotinamide adenine dinucleotide - reduced | cytosol | - | k141_18_73 | -
KAT32: Acetyl CoA C acyltransferase  4 cis decenoyl CoA | 3 oxo 6Z dodedecenyl CoA + Coenzyme A → Acetyl-CoA + 4 cis decenoyl CoA | cytosol | - | - | -
HACD33i: 3 hydroxyacyl CoA dehydrogenase  3 oxo  4Z  decenyl CoA | 3 Hydroxy 4Z decenoyl CoA + Nicotinamide adenine dinucleotide → 3 oxo 4Z decenoyl CoA + H+ + Nicotinamide adenine dinucleotide - reduced | cytosol | - | k141_18_73 | -
HMR_0260: Palmitoyl Coenzyme A Hydrolase | H2O + Vaccenyl coenzyme A → Coenzyme A + H+ + Vaccenic acid | cytosol | - | k141_34_1 | -
MCD: Malonyl-CoA Decarboxylase cytoplasmic | H+ + Malonyl CoA → Acetyl-CoA + CO2 | cytosol | 4.1.1.9 | k141_80_7 and k141_80_8 | -
PLCD | H2O + Phosphatidyl 1D myo inositol → 1,2-Diacyl-sn-glycerol (dihexadecanoyl, n-C16:0) + H+ + 1D-myo-Inositol 1-phosphate | cytosol | - | - | -
FACOAE50: Fatty acid CoA thioesterase  pentanoate | H2O + Pentanoyl-CoA → Coenzyme A + H+ + Pentanoate | cytosol | - | k141_34_1 | -
FACOAL50i: Fatty acid  CoA ligase  pentanoate | ATP + Coenzyme A + Pentanoate → AMP + Diphosphate + Pentanoyl-CoA | cytosol | - | - | -
FACOAE70: Fatty acid CoA thioesterase  heptanoate | H2O + Heptanoyl-COA → Coenzyme A + H+ + Heptanoate | cytosol | - | k141_34_1 | -
FACOAL_70_c: Acyl-CoA synthetase (7:0) | ATP + Coenzyme A + Heptanoate → AMP + Heptanoyl-COA + Diphosphate | cytosol | - | k141_29_20 or k141_35_25 | -

Genes: k141_18_73, k141_19_6, k141_34_1, k141_29_20, k141_35_25, k141_40_8, k141_53_12, k141_57_61, k141_80_9, k141_63_42, k141_80_7, k141_80_8